One subsystem of SRR9205638.asm1 (Gibbons-Lab/2021_microbiome_course_data), a genome-scale metabolic model of an organism or community that the file does not name: 5 reactions and 4 genes.
The model file names no subsystems; reactions are grouped by the subsystem or pathway that their identifiers have in BiGG, VMH, KEGG or MetaCyc, so a group may be only a fragment of its pathway.

- CTP + D-Fructose 6-phosphate => CDP + D-Fructose 1,6-bisphosphate + H+ in the cytosol. CD6P, encoded by k141_2_85.
- D-Fructose 1-phosphate <=> Dihydroxyacetone phosphate + D-Glyceraldehyde in the cytosol. D Fructose 1 phosphate D glyceraldehyde 3 phosphate lyase (EC 4.1.2.13), encoded by k141_61_147.
- D-Fructose 6-phosphate + ITP => D-Fructose 1,6-bisphosphate + H+ + IDP in the cytosol. ID6P, encoded by k141_2_85.
- GTP + H+ + D-Mannose 1-phosphate => GDP-D-mannose + Diphosphate in the cytosol. Mannose 1 phosphate guanylyltransferase (EC 2.7.7.13), encoded by k141_43_59 or k141_46_1.
- D-Fructose 6-phosphate + UTP => D-Fructose 1,6-bisphosphate + H+ + UDP in the cytosol. UTP:D-fructose-6-phosphate 1-phosphotransferase EC:2.7.1.11, encoded by k141_2_85.

Subsystem: Fructose and mannose metabolism